One subsystem of Path2Models BMID000000140720, a genome-scale metabolic model of Mycobacterium bovis (strain BCG / Pasteur 1173P2): 27 reactions and 35 genes.
The model assigns no subsystems; reactions are grouped by the KEGG pathway of their KEGG reaction, so a group may be only a fragment of its pathway. Arrows are two-way because the pipeline did not curate directions.

- beta-D-fructofuranose 6-phosphate(2-) <=> alpha-D-glucose 6-phosphate(2-) in the intracellular. alpha-D-Glucose 6-phosphate ketol-isomerase (EC 5.3.1.9), encoded by BCG_1000c or MetaCyc_GJW7_1016_MONOMER.
- alpha-D-glucose 6-phosphate(2-) <=> alpha-D-glucose 1-phosphate(2-) in the intracellular. alpha-D-Glucose 1-phosphate 1,6-phosphomutase (EC 5.4.2.10, 5.4.2.2, 5.4.2.5, 5.4.2.6, 5.4.2.8), encoded by BCG_3093c or MetaCyc_GJW7_3135_MONOMER.
- H(+) + diphosphate(3-) + UDP-D-glucose(2-) <=> H(+) + UTP (3-) + alpha-D-glucose 1-phosphate(2-) in the intracellular. UTP:alpha-D-glucose-1-phosphate uridylyltransferase (EC 2.7.7.9), encoded by BCG_1048 or MetaCyc_GJW7_1065_MONOMER.
- H(+) + ATP + alpha-D-glucose 1-phosphate(2-) <=> diphosphate(3-) + ADP-D-glucose in the intracellular. ATP:alpha-D-glucose-1-phosphate adenylyltransferase (EC 2.7.7.27), encoded by BCG_1273 or MetaCyc_GJW7_1293_MONOMER.
- linear maltodextrin + ADP <=> ADP-D-glucose + linear maltodextrin in the intracellular. ADP-glucose:1,4-alpha-D-glucan 4-alpha-D-glucosyltransferase (EC 2.4.1.21), encoded by BCG_1272c.
- UDP + linear maltodextrin <=> UDP-D-glucose(2-) + linear maltodextrin in the intracellular. UDP-glucose:glycogen 4-alpha-D-glucosyltransferase (EC 2.4.1.11), encoded by BCG_3055.
- linear maltodextrin <=> starch in the intracellular. 1,4-alpha-D-Glucan:1,4-alpha-D-glucan 6-alpha-D-(1,4-alpha-D-glucano)-transferase (EC 2.4.1.18), encoded by BCG_1388c or BCG_3054.
- starch <=> starch + H2O in the intracellular. 1,4-alpha-D-Glucan glucanohydrolase (EC 3.2.1.1), encoded by BCG_0160.
- linear maltodextrin + alpha-D-glucose 1-phosphate(2-) <=> starch + phosphate in the intracellular. 1,4-alpha-D-Glucan:orthophosphate alpha-D-glucosyltransferase (EC 2.4.1.1), encoded by BCG_1390.
- alpha,alpha-trehalose <=> starch in the intracellular. R09995, encoded by BCG_1615c or BCG_1616c or BCG_1617c.
- maltose <=> D-glucopyranose + linear maltodextrin in the intracellular. 1,4-alpha-D-Glucan:1,4-alpha-D-glucan 4-alpha-D-glycosyltransferase (EC 2.4.1.25), encoded by BCG_1814c or BCG_2491.
- linear maltodextrin + phosphate <=> alpha-maltose 1-phosphate + linear maltodextrin in the intracellular. alpha-maltose 1-phosphate:(1->4)-alpha-D-glucan 4-alpha-D-maltosyltransferase (EC 2.4.99.16), encoded by BCG_1389c.
- H(+) + alpha-maltose 1-phosphate + ADP <=> maltose + ATP in the intracellular. ATP:alpha-maltose 1-phosphotransferase (EC 2.7.1.175), encoded by BCG_0161.
- maltose + H2O <=> 2 alpha-D-glucose in the intracellular. maltose glucohydrolase (EC 3.2.1.20), encoded by BCG_2491 or BCG_1814c.
- H(+) + alpha-D-glucose 6-phosphate(2-) + ADP <=> ATP + alpha-D-glucose in the intracellular. ATP:alpha-D-glucose 6-phosphotransferase (EC 2.7.1.1, 2.7.1.2), encoded by BCG_0699 or BCG_2715.
- sucrose + H2O <=> beta-D-fructofuranose + alpha-D-glucose in the intracellular. sucrose alpha-glucohydrolase (EC 3.2.1.20, 3.2.1.21, 3.2.1.22, 3.2.1.26, 3.2.1.48), encoded by BCG_2491.
- H2O + D-glucoside <=> a primary alcohol + alpha-D-glucose in the intracellular. D-Glucoside glucohydrolase (EC 3.2.1.21), encoded by BCG_0223.
- H2O + alpha-D-glucose 6-phosphate(2-) <=> phosphate + alpha-D-glucose in the intracellular. alpha-D-Glucose 6-phosphate phosphohydrolase (EC 3.1.3.9), encoded by BCG_0699 or BCG_2715.
- alpha,alpha-trehalose <=> maltose in the intracellular. Maltose alpha-D-glucosylmutase (EC 5.4.99.16, 5.4.99.6), encoded by BCG_0160.
- alpha,alpha-trehalose + H2O <=> 2 D-glucopyranose in the intracellular. alpha,alpha-trehalose glucohydrolase (EC 3.2.1.28), encoded by BCG_2023.
- H(+) + alpha,alpha-trehalose + ADP <=> D-glucopyranose + ADP-D-glucose in the intracellular. ADP-glucose: D-glucose 1-alpha-D-glucosyltransferase (EC 2.4.1.245), encoded by MetaCyc_GJW7_165_MONOMER.
- H2O + UDP-D-glucose(2-) + 2 NAD(+) <=> 3 H(+) + 2 NADH(2-) + UDP-alpha-D-glucuronate(3-) in the intracellular. UDP-glucose:NAD+ 6-oxidoreductase (EC 1.1.1.22), encoded by BCG_0362 or MetaCyc_GJW7_368_MONOMER.
- H(+) + UDP + alpha,alpha-trehalose 6-phosphate(2-) <=> alpha-D-glucose 6-phosphate(2-) + UDP-D-glucose(2-) in the intracellular. UDPglucose:D-glucose-6-phosphate 1-alpha-D-glucosyltransferase (EC 2.4.1.15), encoded by BCG_3554 or MetaCyc_GJW7_3597_MONOMER.
- H2O + alpha,alpha-trehalose 6-phosphate(2-) <=> alpha,alpha-trehalose + phosphate in the intracellular. Trehalose-6-phosphate phosphohydrolase (EC 3.1.3.12), encoded by BCG_3444 or MetaCyc_GJW7_3487_MONOMER.
- H2O + Cellulose <=> beta-D-glucose + Cellulose in the intracellular. 1,4-beta-D-Glucan glucohydrolase (EC 3.2.1.21), encoded by BCG_0223.
- H2O + cellobiose <=> 2 beta-D-glucose in the intracellular. cellobiose glucohydrolase (EC 3.2.1.21), encoded by BCG_0223.
- H2O + Cellulose <=> cellobiose + Cellulose in the intracellular. 1,4-(1,3;1,4)-beta-D-Glucan 4-glucanohydrolase (EC 3.2.1.4, 3.2.1.91), encoded by BCG_0093 or BCG_1149 or BCG_1150.

Genes: BCG_1000c, MetaCyc_GJW7_1016_MONOMER, BCG_3093c, MetaCyc_GJW7_3135_MONOMER, BCG_0699, BCG_2715, BCG_1048, MetaCyc_GJW7_1065_MONOMER, BCG_0362, MetaCyc_GJW7_368_MONOMER, BCG_0223, BCG_2491, BCG_0093, BCG_1149, BCG_1150, BCG_3554, MetaCyc_GJW7_3597_MONOMER, BCG_3055, BCG_1273, MetaCyc_GJW7_1293_MONOMER, BCG_1388c, BCG_3054, BCG_3444, MetaCyc_GJW7_3487_MONOMER, BCG_2023, BCG_0160, BCG_1814c, BCG_1390, BCG_1272c, BCG_0161, BCG_1389c, BCG_1615c, BCG_1616c, BCG_1617c, MetaCyc_GJW7_165_MONOMER

Subsystem: Starch and sucrose metabolism